A KEGG organism pathway
Organism: Bifidobacterium breve DSM 20213 = JCM 1192 (Prokaryotes > Bacteria > Actinomycetota > Bifidobacterium)
Genes are placed on KEGG's reference pathway by orthology. The organism may not use every step.

Reaction sequence 1:
(1) D-Fructose 6-phosphate => D-Glucosamine 6-phosphate. L-Glutamine + D-Fructose 6-phosphate <=> L-Glutamate + D-Glucosamine 6-phosphate (R00768, EC 2.6.1.16). Catalysed by glutamine---fructose-6-phosphate transaminase (isomerizing): BBBR_0448.
(2) D-Glucosamine 6-phosphate <=> alpha-D-Glucosamine 1-phosphate. alpha-D-Glucosamine 1-phosphate <=> D-Glucosamine 6-phosphate (R02060, EC 5.4.2.10). Catalysed by phosphoglucosamine mutase: BBBR_0435.
(3) alpha-D-Glucosamine 1-phosphate => N-Acetyl-alpha-D-glucosamine 1-phosphate. Acetyl-CoA + alpha-D-Glucosamine 1-phosphate <=> CoA + N-Acetyl-alpha-D-glucosamine 1-phosphate (R05332, EC 2.3.1.157). Catalysed by bifunctional UDP-N-acetylglucosamine pyrophosphorylase / glucosamine-1-phosphate N-acetyltransferase: BBBR_0745.
(4) N-Acetyl-alpha-D-glucosamine 1-phosphate => UDP-N-acetyl-alpha-D-glucosamine. UTP + N-Acetyl-alpha-D-glucosamine 1-phosphate <=> Diphosphate + UDP-N-acetyl-alpha-D-glucosamine (R00416, EC 2.7.7.23). Catalysed by bifunctional UDP-N-acetylglucosamine pyrophosphorylase / glucosamine-1-phosphate N-acetyltransferase: BBBR_0745.
(5) UDP-N-acetyl-alpha-D-glucosamine => UDP-N-acetyl-3-(1-carboxyvinyl)-D-glucosamine. Phosphoenolpyruvate + UDP-N-acetyl-alpha-D-glucosamine <=> UDP-N-acetyl-3-(1-carboxyvinyl)-D-glucosamine + Orthophosphate (R00660, EC 2.5.1.7). Catalysed by UDP-N-acetylglucosamine 1-carboxyvinyltransferase: BBBR_1760.
(6) UDP-N-acetyl-3-(1-carboxyvinyl)-D-glucosamine => UDP-N-acetylmuramate. UDP-N-acetylmuramate + NAD+ <=> UDP-N-acetyl-3-(1-carboxyvinyl)-D-glucosamine + NADH + H+ (R03191, EC 1.3.1.98). Catalysed by UDP-N-acetylmuramate dehydrogenase: BBBR_1674. Alternatively: UDP-N-acetylmuramate + NADP+ <=> UDP-N-acetyl-3-(1-carboxyvinyl)-D-glucosamine + NADPH + H+ (R03192, EC 1.3.1.98). Catalysed by UDP-N-acetylmuramate dehydrogenase: BBBR_1674.

Reaction sequence 2:
(1) alpha-D-Glucose => alpha-D-Glucose 6-phosphate. ATP + alpha-D-Glucose <=> ADP + alpha-D-Glucose 6-phosphate (R01786, EC 2.7.1.2). Catalysed by glucokinase: BBBR_1526, BBBR_0137, BBBR_0808, BBBR_1249. Alternatively: Polyphosphate + alpha-D-Glucose <=> Polyphosphate + alpha-D-Glucose 6-phosphate (R02189, EC 2.7.1.63). Catalysed by polyphosphate glucokinase: BBBR_1380.
(2) alpha-D-Glucose 6-phosphate <=> D-Glucose 1-phosphate. D-Glucose 1-phosphate <=> alpha-D-Glucose 6-phosphate (R00959, EC 5.4.2.2). Catalysed by phosphoglucomutase: BBBR_1594.
(3) D-Glucose 1-phosphate <=> UDP-glucose. UTP + D-Glucose 1-phosphate <=> Diphosphate + UDP-glucose (R00289, EC 2.7.7.9). Catalysed by UTP--glucose-1-phosphate uridylyltransferase: BBBR_0975.

Reaction sequence 3:
(1) alpha-D-Galactose => alpha-D-Galactose 1-phosphate. ATP + alpha-D-Galactose <=> ADP + alpha-D-Galactose 1-phosphate (R01092, EC 2.7.1.6). Catalysed by galactokinase: BBBR_0415.
(2) alpha-D-Galactose 1-phosphate <=> UDP-alpha-D-galactose. UDP-glucose + alpha-D-Galactose 1-phosphate <=> D-Glucose 1-phosphate + UDP-alpha-D-galactose (R00955, EC 2.7.7.12). Catalysed by UDPglucose--hexose-1-phosphate uridylyltransferase: BBBR_0414, BBBR_1883.

Reaction sequence 4:
(1) UDP-glucose <=> UDP-alpha-D-galactose (R00291, EC 5.1.3.2). Catalysed by UDP-glucose 4-epimerase: BBBR_1584.
(2) UDP-alpha-D-galactose <=> UDP-alpha-D-galactofuranose (R00505, EC 5.4.99.9). Catalysed by UDP-galactopyranose mutase: BBBR_1792.

Further reactions:
* D-Glucosamine 6-phosphate => D-Fructose 6-phosphate. D-Glucosamine 6-phosphate + H2O <=> D-Fructose 6-phosphate + Ammonia (R00765, EC 3.5.99.6). Catalysed by glucosamine-6-phosphate deaminase: BBBR_0145, BBBR_0807, BBBR_1247.
* N-Acetyl-D-mannosamine 6-phosphate <=> N-Acetyl-D-glucosamine 6-phosphate. N-Acetyl-D-glucosamine 6-phosphate <=> N-Acetyl-D-mannosamine 6-phosphate (R02087, EC 5.1.3.9). Catalysed by N-acylglucosamine-6-phosphate 2-epimerase: BBBR_0138.
* N-Acetyl-D-glucosamine 6-phosphate => D-Glucosamine 6-phosphate. N-Acetyl-D-glucosamine 6-phosphate + H2O <=> D-Glucosamine 6-phosphate + Acetate (R02059, EC 3.5.1.25). Catalysed by N-acetylglucosamine-6-phosphate deacetylase: BBBR_0806, BBBR_1246.
* N-Acetyl-D-glucosamine => N-Acetyl-D-glucosamine 6-phosphate. Protein N(pi)-phospho-L-histidine + N-Acetyl-D-glucosamine <=> Protein histidine + N-Acetyl-D-glucosamine 6-phosphate (R05199, EC 2.7.1.193). Catalysed by sugar PTS system EIIA component: BBBR_1878; N-acetylglucosamine PTS system EIICBA or EIICB component: BBBR_1879.
* Chitobiose => N-Acetyl-D-glucosamine. Chitobiose + H2O <=> 2 N-Acetyl-D-glucosamine (R00022, EC 3.2.1.52). Catalysed by beta-N-acetylhexosaminidase: BBBR_0668.
* N-Acetylmuramate => N-Acetylmuramic acid 6-phosphate. N-Acetylmuramate + Protein N(pi)-phospho-L-histidine <=> N-Acetylmuramic acid 6-phosphate + Protein histidine (R08559, EC 2.7.1.192). Catalysed by sugar PTS system EIIA component: BBBR_1878.
* alpha-D-Glucose 6-phosphate <=> beta-D-Fructose 6-phosphate (R02740, EC 5.3.1.9). Catalysed by glucose-6-phosphate isomerase: BBBR_0345.
* alpha-D-Glucose 6-phosphate <=> D-Fructose 6-phosphate (R13199, EC 5.3.1.9). Catalysed by glucose-6-phosphate isomerase: BBBR_0345.
* D-Glucose 1-phosphate <=> ADP-glucose. ATP + D-Glucose 1-phosphate <=> Diphosphate + ADP-glucose (R00948, EC 2.7.7.27). Catalysed by glucose-1-phosphate adenylyltransferase: BBBR_0874.
* UDP-L-arabinose <=> UDP-L-arabinofuranose (R09009, EC 5.4.99.9). Catalysed by UDP-galactopyranose mutase: BBBR_1792.
* D-Fructose => D-Fructose 6-phosphate. ATP + D-Fructose <=> ADP + D-Fructose 6-phosphate (R00760, EC 2.7.1.4). Catalysed by fructokinase: BBBR_1251.
* D-Glucose => alpha-D-Glucose 6-phosphate. Protein N(pi)-phospho-L-histidine + D-Glucose <=> Protein histidine + alpha-D-Glucose 6-phosphate (R02738, EC 2.7.1.199). Catalysed by sugar PTS system EIIA component: BBBR_1878.

Name of this pathway: Amino sugar and nucleotide sugar metabolism - Bifidobacterium breve DSM 20213 = JCM 1192
KEGG pathway bbrd00520
Class: Metabolism > Glycan biosynthesis and metabolism

Modules complete in this genome:
* UDP-Glc biosynthesis, Glc => UDP-Glc (M00549)
* UDP-Gal biosynthesis, Gal => UDP-Gal (M00554)
* UDP-GlcNAc biosynthesis, prokaryotes, Fru-6P => UDP-GlcNAc (M00909)
* UDP-MurNAc biosynthesis, Fru-6P => UDP-MurNAc (M00995)
* UDP-Galf biosynthesis, UDP-Glc => UDP-Galf (M01004)
